Galactose Degradation/Leloir Pathway (SMP0429210)

Organism: Bordetella hinzii OH87 BAL007II
Category: Metabolite Pathway / Metabolic
Propagated by homology from SMP0000903

Description
The degradation of galactose, also known as Leloir pathway, requires 3 main enzymes once Beta-D-galactose has been converted to galactose through an Aldose-1-epimerase. These are: galactokinase , galactose-1-phosphate uridylyltransferase and UDP-glucose 4-epimerase. Beta-D-galactose can be uptaken from the environment through a galactose proton symporter. It can also be produced by lactose degradation involving a lactose permease to uptake lactose from the environment and a beta-galactosidase to turn lactose into Beta-D-galactose. Galactose is degraded through the following process: Beta-D-galactose is introduced into the cytoplasm through a galactose proton symporter, or it can be synthesized from an alpha lactose that is introduced into the cytoplasm through a lactose permease. Alpha lactose interacts with water through a beta-galactosidase resulting in a beta-D-glucose and beta-D-galactose. Beta-D-galactose is isomerized into D-galactose. D-Galactose undergoes phosphorylation through a galactokinase, hence producing galactose 1 phosphate. On the other side of the pathway, a gluose-1-phosphate (product of the interaction of alpha-D-glucose 6-phosphate with a phosphoglucomutase resulting in a alpha-D-glucose-1-phosphate, an isomer of Glucose 1-phosphate, or an isomer of Beta-D-glucose 1-phosphate) interacts with UTP and a hydrogen ion in order to produce a uridine diphosphate glucose. This is followed by the interaction of galactose-1-phosphate with an established amount of uridine diphosphate glucose through a galactose-1-phosphate uridylyltransferase, which in turn output a glucose-1-phosphate and a uridine diphosphate galactose. The glucose -1-phosphate is transformed into a uridine diphosphate glucose through UTP--glucose-1-phosphate uridylyltransferase. The product, uridine diphosphate glucose, can undergo a reversible reaction in which it can be turned into uridine diphosphategalactose through an UDP-glucose 4-epimerase, and so the cycle can keep going as long as more lactose or galactose is imported into the cell.